A KEGG organism pathway
Organism: Streptococcus pyogenes M1 476 (serotype M1) (Prokaryotes > Bacteria > Bacilli > Streptococcus)
Genes are placed on KEGG's reference pathway by orthology. The organism may not use every step.
Only part of this genome's gene assignments is listed here.

Genes:
  rplA (M1GAS476_0439): large subunit ribosomal protein L1 [K02863]
  rplJ (M1GAS476_0855): large subunit ribosomal protein L10 [K02864]
  rplK (M1GAS476_0438): large subunit ribosomal protein L11 [K02867]
  rplM (M1GAS476_0289): large subunit ribosomal protein L13 [K02871]
  rplN (M1GAS476_0078): large subunit ribosomal protein L14 [K02874]
  rplO (M1GAS476_0087): large subunit ribosomal protein L15 [K02876]
  rplP (M1GAS476_0075): large subunit ribosomal protein L16 [K02878]
  rplQ (M1GAS476_0094): large subunit ribosomal protein L17 [K02879]
  rplR (M1GAS476_0084): large subunit ribosomal protein L18 [K02881]
  rplS (M1GAS476_0605): large subunit ribosomal protein L19 [K02884]
  rplT (M1GAS476_0678): large subunit ribosomal protein L20 [K02887]
  rplV (M1GAS476_0073): large subunit ribosomal protein L22 [K02890]
  rplW (M1GAS476_0070): large subunit ribosomal protein L23 [K02892]
  rplX (M1GAS476_0079): large subunit ribosomal protein L24 [K02895]
  rpmA (M1GAS476_0694): large subunit ribosomal protein L27 [K02899]
  rplC (M1GAS476_0068): large subunit ribosomal protein L3 [K02906]
  rplD (M1GAS476_0069): large subunit ribosomal protein L4 [K02926]
  rplE (M1GAS476_0080): large subunit ribosomal protein L5 [K02931]
  rplF (M1GAS476_0083): large subunit ribosomal protein L6 [K02933]
  rplL (M1GAS476_0856): large subunit ribosomal protein L7/L12 [K02935]
  rpl (M1GAS476_1885): large subunit ribosomal protein L9 [K02939]
  rpsA (M1GAS476_0780): small subunit ribosomal protein S1 [K02945]
  rpsJ (M1GAS476_0067): small subunit ribosomal protein S10 [K02946]
  rpsK (M1GAS476_0092): small subunit ribosomal protein S11 [K02948]
  rpsL (M1GAS476_1726): small subunit ribosomal protein S12 [K02950]
  rpsM (M1GAS476_0091): small subunit ribosomal protein S13 [K02952]
  rpsN (M1GAS476_1669): small subunit ribosomal protein S14 [K02954]
  rpsS (M1GAS476_0072): small subunit ribosomal protein S19 [K02965]
  rpsB (M1GAS476_1829): small subunit ribosomal protein S2 [K02967]
  rpsC (M1GAS476_0074): small subunit ribosomal protein S3 [K02982]
  rpsD (M1GAS476_1880): small subunit ribosomal protein S4 [K02986]
  rpsE (M1GAS476_0085): small subunit ribosomal protein S5 [K02988]
  rpsF (M1GAS476_1633): small subunit ribosomal protein S6 [K02990]
  rpsG (M1GAS476_1725): small subunit ribosomal protein S7 [K02992]
  rpsH (M1GAS476_0082): small subunit ribosomal protein S8 [K02994]
  rpsI (M1GAS476_0290): small subunit ribosomal protein S9 [K02996]

The pathway described above: Ribosome - Streptococcus pyogenes M1 476 (serotype M1)
KEGG pathway spym03010
Class: Genetic Information Processing > Translation
